A KEGG organism pathway
Organism: Bacillus subtilis subsp. subtilis BAB-1 (Prokaryotes > Bacteria > Bacilli > Bacillus)
Genes are placed on KEGG's reference pathway by orthology. The organism may not use every step.

Reaction sequence 1:
(1) Sulfur-carrier protein => Adenylyl-[sulfur-carrier protein]. Sulfur-carrier protein + ATP <=> Adenylyl-[sulfur-carrier protein] + Diphosphate (R07459, EC 2.7.7.73). Catalysed by sulfur carrier protein ThiS adenylyltransferase: I653_05945.
(2) Adenylyl-[sulfur-carrier protein] => Thiocarboxy-[sulfur-carrier protein]. [Enzyme]-S-sulfanylcysteine + Adenylyl-[sulfur-carrier protein] + Reduced acceptor <=> AMP + Thiocarboxy-[sulfur-carrier protein] + [Enzyme]-cysteine + Acceptor (R07461, EC 2.8.1.4). Catalysed by tRNA uracil 4-sulfurtransferase: I653_14155.
(3) New starting compound: Glycine => Iminoglycine. Glycine + Oxygen <=> Iminoglycine + Hydrogen peroxide (R07463, EC 1.4.3.19). Catalysed by glycine oxidase: I653_05930.
(4) 1-Deoxy-D-xylulose 5-phosphate + Iminoglycine + Thiocarboxy-[sulfur-carrier protein] => 2-[(2R,5Z)-2-Carboxy-4-methylthiazol-5(2H)-ylidene]ethyl phosphate. 1-Deoxy-D-xylulose 5-phosphate + Iminoglycine + Thiocarboxy-[sulfur-carrier protein] <=> 2-[(2R,5Z)-2-Carboxy-4-methylthiazol-5(2H)-ylidene]ethyl phosphate + Sulfur-carrier protein + 2 H2O (R10247, EC 2.8.1.10). Catalysed by thiazole synthase: thiG (I653_05940).
(5) 2-[(2R,5Z)-2-Carboxy-4-methylthiazol-5(2H)-ylidene]ethyl phosphate <=> 2-(2-Carboxy-4-methylthiazol-5-yl)ethyl phosphate (R09977, EC 5.3.99.10). Catalysed by thiazole tautomerase (transcriptional regulator TenI): I653_05925.
(6) New starting compound: Aminoimidazole ribotide => 4-Amino-2-methyl-5-(phosphooxymethyl)pyrimidine. Aminoimidazole ribotide + S-Adenosyl-L-methionine <=> 4-Amino-2-methyl-5-(phosphooxymethyl)pyrimidine + 5'-Deoxyadenosine + L-Methionine + Formate + CO (R03472, EC 4.1.99.17). Catalysed by phosphomethylpyrimidine synthase: I653_04415.
(7) 4-Amino-2-methyl-5-(phosphooxymethyl)pyrimidine => 4-Amino-5-hydroxymethyl-2-methylpyrimidine diphosphate. ATP + 4-Amino-2-methyl-5-(phosphooxymethyl)pyrimidine <=> ADP + 4-Amino-5-hydroxymethyl-2-methylpyrimidine diphosphate (R04509, EC 2.7.4.7). Catalysed by hydroxymethylpyrimidine/phosphomethylpyrimidine kinase: I653_05950.
(8) 4-Amino-5-hydroxymethyl-2-methylpyrimidine diphosphate + 2-(2-Carboxy-4-methylthiazol-5-yl)ethyl phosphate => Thiamin monophosphate. 4-Amino-5-hydroxymethyl-2-methylpyrimidine diphosphate + 2-(2-Carboxy-4-methylthiazol-5-yl)ethyl phosphate <=> Thiamin monophosphate + Diphosphate + CO2 (R10712, EC 2.5.1.3). Catalysed by thiamine-phosphate pyrophosphorylase: thiE (I653_18785).
(9) Thiamin monophosphate => Thiamin diphosphate. ATP + Thiamin monophosphate <=> ADP + Thiamin diphosphate (R00617, EC 2.7.4.16). Catalysed by thiamine-monophosphate kinase: I653_02970.

Reaction sequence 2:
(1) 5-(2-Hydroxyethyl)-4-methylthiazole => 4-Methyl-5-(2-phosphooxyethyl)thiazole. ATP + 5-(2-Hydroxyethyl)-4-methylthiazole <=> ADP + 4-Methyl-5-(2-phosphooxyethyl)thiazole (R04448, EC 2.7.1.50). Catalysed by hydroxyethylthiazole kinase: I653_18790.
(2) New starting compound: 4-Amino-5-hydroxymethyl-2-methylpyrimidine => 4-Amino-2-methyl-5-(phosphooxymethyl)pyrimidine. ATP + 4-Amino-5-hydroxymethyl-2-methylpyrimidine <=> ADP + 4-Amino-2-methyl-5-(phosphooxymethyl)pyrimidine (R03471, EC 2.7.1.49). Catalysed by hydroxymethylpyrimidine/phosphomethylpyrimidine kinase: I653_05950.
(3) 4-Amino-2-methyl-5-(phosphooxymethyl)pyrimidine => 4-Amino-5-hydroxymethyl-2-methylpyrimidine diphosphate. Reaction R04509 (I653_05950), as in step 7 of reaction sequence 1.
(4) 4-Amino-5-hydroxymethyl-2-methylpyrimidine diphosphate + 4-Methyl-5-(2-phosphooxyethyl)thiazole => Thiamin monophosphate. 4-Amino-5-hydroxymethyl-2-methylpyrimidine diphosphate + 4-Methyl-5-(2-phosphooxyethyl)thiazole <=> Diphosphate + Thiamin monophosphate (R03223, EC 2.5.1.3). Catalysed by thiamine-phosphate pyrophosphorylase: thiE.

Further reactions:
  Thiamin monophosphate => Thiamine. Thiamin monophosphate + H2O <=> Thiamine + Orthophosphate (R02135, EC 3.1.3.1, 3.1.3.100). Catalysed by alkaline phosphatase: I653_02885, I653_04740; ribosome biogenesis GTPase / thiamine phosphate phosphatase: I653_08115.
  Thiamine => Thiamin diphosphate. ATP + Thiamine <=> AMP + Thiamin diphosphate (R00619, EC 2.7.6.2). Catalysed by thiamine pyrophosphokinase: I653_08125.
  Thiamin diphosphate => Thiamin monophosphate. Thiamin diphosphate + H2O <=> Thiamin monophosphate + Orthophosphate (R00615, EC 3.6.1.-). Catalysed by ribosome biogenesis GTPase / thiamine phosphate phosphatase: I653_08115.
  Thiamin diphosphate => Thiamin triphosphate. Thiamin diphosphate + ADP <=> Thiamin triphosphate + AMP (R11319, EC 2.7.4.3). Catalysed by adenylate kinase: adk (I653_00690).
  Thiamine => 4-Amino-5-hydroxymethyl-2-methylpyrimidine + 5-(2-Hydroxyethyl)-4-methylthiazole. Thiamine + H2O <=> 4-Amino-5-hydroxymethyl-2-methylpyrimidine + 5-(2-Hydroxyethyl)-4-methylthiazole + H+ (R02133, EC 3.5.99.2). Catalysed by thiaminase (transcriptional activator TenA): I653_05920.
  N-Formyl-4-amino-5-aminomethyl-2-methylpyrimidine => 4-Amino-5-aminomethyl-2-methylpyrimidine. N-Formyl-4-amino-5-aminomethyl-2-methylpyrimidine + H2O <=> 4-Amino-5-aminomethyl-2-methylpyrimidine + Formate (R11313, EC 3.5.1.-). Catalysed by formylaminopyrimidine deformylase: I653_07900.
  4-Amino-5-aminomethyl-2-methylpyrimidine => 4-Amino-5-hydroxymethyl-2-methylpyrimidine. 4-Amino-5-aminomethyl-2-methylpyrimidine + H2O <=> 4-Amino-5-hydroxymethyl-2-methylpyrimidine + Ammonia (R09993, EC 3.5.99.2). Catalysed by thiaminase (transcriptional activator TenA): I653_05920.
  D-Glyceraldehyde 3-phosphate + Pyruvate => 1-Deoxy-D-xylulose 5-phosphate. Pyruvate + D-Glyceraldehyde 3-phosphate <=> 1-Deoxy-D-xylulose 5-phosphate + CO2 (R05636, EC 2.2.1.7). Catalysed by 1-deoxy-D-xylulose-5-phosphate synthase: I653_11655.
  [Enzyme]-cysteine + L-Cysteine => [Enzyme]-S-sulfanylcysteine. [Enzyme]-cysteine + L-Cysteine <=> [Enzyme]-S-sulfanylcysteine + L-Alanine (R07460, EC 2.8.1.7). Catalysed by cysteine desulfurase: I653_13080, I653_14160, I653_13280.

Name of this pathway: Thiamine metabolism - Bacillus subtilis subsp. subtilis BAB-1
KEGG pathway bsy00730
Class: Metabolism > Metabolism of cofactors and vitamins

Modules complete in this genome:
  Thiamine salvage pathway, HMP/HET => TMP (M00899)
  Thiamine biosynthesis, prokaryotes, AIR (+ DXP/glycine) => TMP/TPP (M00895)
